One subsystem of RAW264_7_v2 (chebaleksandr/MACROPHAGE_BI_2018), a genome-scale metabolic model of Mus musculus: 3 reactions and 3 genes.

- D-Alanine [cytoplasm] -> D-Alanine [peroxisome]. D-Alanine transport to perixosome, no gene assigned.
- D-Alanine + H2O + O2 -> Hydrogen peroxide + Ammonium + Pyruvate in the peroxisome. D-Alanine Oxidase (x) (EC 1.4.3.19, 1.4.3.3), encoded by Dao.
- H+ [cytoplasm] + Pyruvate [cytoplasm] <-> H+ [peroxisome] + Pyruvate [peroxisome]. Pyruvate peroxisomal transport via proton symport, encoded by (Slc16a1) or (Slc16a7).

Subsystem: D-alanine metabolism